Valine, leucine and isoleucine biosynthesis in Gardnerella vaginalis
Subsystem of 2702.509 (emmamglass/bacterialvaginosis_interactions), a genome-scale metabolic model of Gardnerella vaginalis. It holds 3 reactions and 3 genes.
The model file names no subsystems; reactions are grouped by the subsystem or pathway that their identifiers have in BiGG, VMH, KEGG or MetaCyc, so a group may be only a fragment of its pathway.
The model names genes by KEGG entries, such as gva:HMPREF0424_0819. These are probably homologs, not this organism's own genes.

- Pyruvate + L-Valine <-> L-Alanine + 3-Methyl-2-oxobutanoate in the cytosol. Valine--Pyruvate Aminotransferase (EC 2.6.1.66), encoded by gva:HMPREF0424_0819 or gva:HMPREF0424_1311.
- Pyruvate + H+ + 2-Oxobutyrate <-> CO2 + 2-Aceto-2-hydroxybutanoate in the cytosol. Acetolactate Synthase (EC 2.2.1.6), encoded by gva:HMPREF0424_1043.
- 2 Pyruvate + H+ -> CO2 + (2S)-2-hydroxy-2-methyl-3-oxobutanoate in the cytosol. (S)-2-acetolactate pyruvate-lyase (carboxylating) (EC 2.2.1.6, 4.1.3.18), encoded by gva:HMPREF0424_1043.

Genes: gva:HMPREF0424_0819, gva:HMPREF0424_1311, gva:HMPREF0424_1043